Transport, periplasmatic in Pseudomonas stutzeri TS44 (part 1 of 2)
Subsystem of AGORA2 Pseudomonas stutzeri TS44, a genome-scale metabolic model of Pseudomonas stutzeri TS44, version 2.01. It holds 261 reactions.
Reactions are grouped by the subsystem they have in other AGORA2 strains.

1. 2-Hydroxyphenylacetate diffusion extracellular to periplasm (2HYOXPLACtex)
   2-Hydroxyphenylacetate [extracellular] ⇌ 2-Hydroxyphenylacetate [periplasm]

2. 2-Hydroxyphenylacetate transport in via proton symport reversible, periplasmatic (2HYOXPLACt2rpp)
   2-Hydroxyphenylacetate [periplasm] + H+ [periplasm] ⇌ 2-Hydroxyphenylacetate [cytoplasm] + H+ [cytoplasm]

3. 5-Fluorouracil diffusion extracellular to periplasm (5FURAtex)
   5-Fluorouracil [extracellular] ⇌ 5-Fluorouracil [periplasm]

4. 5-Fluorouracil transport via Faciliated Diffusion, periplasmatic (5FURAtpp)
   5-Fluorouracil [periplasm] ⇌ 5-Fluorouracil [cytoplasm]

5. 7-Aminoclonazepam diffusion extracellular to periplasm (7A_CZPtex)
   7-Aminoclonazepam [extracellular] ⇌ 7-Aminoclonazepam [periplasm]

6. 7-Aminoclonazepam transport, reversible, hypothetical reaction, periplasmatic (t7ACZPpp)
   7-Aminoclonazepam [periplasm] ⇌ 7-Aminoclonazepam [cytoplasm]

7. acetate diffusion extracellular to periplasm (ACtex)
   Acetate [extracellular] ⇌ Acetate [periplasm]

8. acetate transporter, periplasmatic (ACtrpp)
   Acetate [periplasm] ⇌ Acetate [cytoplasm]

9. Adenine diffusion extracellular to periplasm (ADEtex)
   Adenine [extracellular] ⇌ Adenine [periplasm]

10. Adenosylcobalamin diffusion extracellular to periplasm (ADOCBLtex)
   Adenosylcobalamin [extracellular] ⇌ Adenosylcobalamin [periplasm]

11. Adenosylcobalamin transport via ABC system, periplasmatic (ADOCBLabcpp)
   Adenosylcobalamin [periplasm] + ATP [cytoplasm] + H2O [cytoplasm] → Adenosylcobalamin [cytoplasm] + ADP [cytoplasm] + H+ [cytoplasm] + phosphate [cytoplasm]

12. 2-Oxoglutarate diffusion extracellular to periplasm (AKGtex)
   2-Oxoglutarate [extracellular] ⇌ 2-Oxoglutarate [periplasm]

13. 2-oxoglutarate reversible transport via symport, periplasmatic (AKGt2rpp)
   2-Oxoglutarate [periplasm] + H+ [periplasm] ⇌ 2-Oxoglutarate [cytoplasm] + H+ [cytoplasm]

14. L-alanyl-L-aspartate diffusion extracellular to periplasm (ALAASPtex)
   L-alanyl-L-aspartate [extracellular] ⇌ L-alanyl-L-aspartate [periplasm]

15. L-alanyl-L-aspartate transport via ABC system, periplasmatic (ALAASPabcpp)
   L-alanyl-L-aspartate [periplasm] + ATP [cytoplasm] + H2O [cytoplasm] → ADP [cytoplasm] + L-alanyl-L-aspartate [cytoplasm] + H+ [cytoplasm] + phosphate [cytoplasm]

16. L-alanyl-L-glutamine diffusion extracellular to periplasm (ALAGLNtex)
   L-alanyl-L-glutamine [extracellular] ⇌ L-alanyl-L-glutamine [periplasm]

17. L-alanyl-L-glutamine transport via ABC system, periplasmatic (ALAGLNabcpp)
   L-alanyl-L-glutamine [periplasm] + ATP [cytoplasm] + H2O [cytoplasm] → ADP [cytoplasm] + L-alanyl-L-glutamine [cytoplasm] + H+ [cytoplasm] + phosphate [cytoplasm]

18. L-alanyl-L-glutamate diffusion extracellular to periplasm (ALAGLUtex)
   L-alanyl-L-glutamate [extracellular] ⇌ L-alanyl-L-glutamate [periplasm]

19. L-alanyl-L-glutamate transport via ABC system, periplasmatic (ALAGLUabcpp)
   L-alanyl-L-glutamate [periplasm] + ATP [cytoplasm] + H2O [cytoplasm] → ADP [cytoplasm] + L-alanyl-L-glutamate [cytoplasm] + H+ [cytoplasm] + phosphate [cytoplasm]

20. L-alanylglycine diffusion extracellular to periplasm (ALAGLYtex)
   L-alanylglycine [extracellular] ⇌ L-alanylglycine [periplasm]

21. L-alanylglycine transport via ABC system, periplasmatic (ALAGLYabcpp)
   L-alanylglycine [periplasm] + ATP [cytoplasm] + H2O [cytoplasm] → ADP [cytoplasm] + L-alanylglycine [cytoplasm] + H+ [cytoplasm] + phosphate [cytoplasm]

22. L-alanyl-L-histidine diffusion extracellular to periplasm (ALAHIStex)
   L-alanyl-L-histidine [extracellular] ⇌ L-alanyl-L-histidine [periplasm]

23. L-alanyl-L-histidine transport via ABC system, periplasmatic (ALAHISabcpp)
   L-alanyl-L-histidine [periplasm] + ATP [cytoplasm] + H2O [cytoplasm] → ADP [cytoplasm] + L-alanyl-L-histidine [cytoplasm] + H+ [cytoplasm] + phosphate [cytoplasm]

24. L-alanyl-L-leucine diffusion extracellular to periplasm (ALALEUtex)
   L-alanyl-L-leucine [extracellular] ⇌ L-alanyl-L-leucine [periplasm]

25. L-alanyl-L-leucine transport via ABC system, periplasmatic (ALALEUabcpp)
   L-alanyl-L-leucine [periplasm] + ATP [cytoplasm] + H2O [cytoplasm] → ADP [cytoplasm] + L-alanyl-L-leucine [cytoplasm] + H+ [cytoplasm] + phosphate [cytoplasm]

26. L-alanyl-L-threonine diffusion extracellular to periplasm (ALATHRtex)
   L-alanyl-L-threonine [extracellular] ⇌ L-alanyl-L-threonine [periplasm]

27. L-alanyl-L-threonine transport via ABC system, periplasmatic (ALATHRabcpp)
   L-alanyl-L-threonine [periplasm] + ATP [cytoplasm] + H2O [cytoplasm] → ADP [cytoplasm] + L-alanyl-L-threonine [cytoplasm] + H+ [cytoplasm] + phosphate [cytoplasm]

28. L-alanine diffusion extracellular to periplasm (ALA_Ltex)
   L-alanine [extracellular] ⇌ L-alanine [periplasm]

29. L-Alanine Reversible Transport via Proton Symport, periplasmatic (ALAt2rpp)
   L-alanine [periplasm] + H+ [periplasm] ⇌ L-alanine [cytoplasm] + H+ [cytoplasm]

30. Allantoin diffusion extracellular to periplasm (ALLTNtex)
   Allantoin [extracellular] ⇌ Allantoin [periplasm]

31. Allatoin transport in via proton symport, periplasmatic (ALLTNt2rpp)
   Allantoin [periplasm] + H+ [periplasm] ⇌ Allantoin [cytoplasm] + H+ [cytoplasm]

32. 7-Amino Nitrozepam diffusion extracellular to periplasm (ANZPtex)
   7-Amino Nitrozepam [extracellular] ⇌ 7-Amino Nitrozepam [periplasm]

33. 7-Amino Nitrozepam transport, reversible, hypothetical reaction, periplasmatic (tANZPpp)
   7-Amino Nitrozepam [periplasm] ⇌ 7-Amino Nitrozepam [cytoplasm]

34. L-arginine diffusion extracellular to periplasm (ARG_Ltex)
   L-arginine [extracellular] ⇌ L-arginine [periplasm]

35. L-aspartate diffusion extracellular to periplasm (ASP_Ltex)
   L-aspartate [extracellular] ⇌ L-aspartate [periplasm]

36. L-aspartate transport via ABC system, periplasmatic (ASPabcpp), EC 3.6.3.21
   L-aspartate [periplasm] + ATP [cytoplasm] + H2O [cytoplasm] → ADP [cytoplasm] + L-aspartate [cytoplasm] + H+ [cytoplasm] + phosphate [cytoplasm]

37. (R)-3-hydroxybutyrate diffusion extracellular to periplasm (BHBtex)
   (R)-3-hydroxybutyrate [extracellular] ⇌ (R)-3-hydroxybutyrate [periplasm]

38. Transport of (R)-3-hydroxybutanoate [extraorganism-cytosol](passive), periplasmatic (BHBtppp)
   (R)-3-hydroxybutyrate [periplasm] ⇌ (R)-3-hydroxybutyrate [cytoplasm]

39. butanesulfonate diffusion extracellular to periplasm (BUTSO3tex)
   butanesulfonate [extracellular] ⇌ butanesulfonate [periplasm]

40. butanesulfonate transport via ABC system, periplasmatic (BUTSO3abcpp)
   ATP [cytoplasm] + butanesulfonate [periplasm] + H2O [cytoplasm] → ADP [cytoplasm] + butanesulfonate [cytoplasm] + H+ [cytoplasm] + phosphate [cytoplasm]

41. butyrate diffusion extracellular to periplasm (BUTtex)
   Butyrate [extracellular] ⇌ Butyrate [periplasm]

42. Butyrate transport via proton symport, periplasmatic (BUTt2pp)
   Butyrate [periplasm] + H+ [periplasm] → Butyrate [cytoplasm] + H+ [cytoplasm]

43. Benzamide transport via proton symport, periplasm (BZAMt2rpp)
   Benzamide [periplasm] + H+ [periplasm] ⇌ Benzamide [cytoplasm] + H+ [cytoplasm]

44. beta-glucuronidase reaction product export Benzoate, periplasmatic (BZtepp)
   benzoate [cytoplasm] → benzoate [periplasm]

45. benzoate diffusion extracellular to periplasm (BZtex)
   benzoate [extracellular] ⇌ benzoate [periplasm]

46. calcium(2+) diffusion extracellular to periplasm (CA2tex), EC 3.6.3.8
   calcium(2+) [extracellular] ⇌ calcium(2+) [periplasm]

47. Calcium transport via proton antiport, irreversible, periplasmatic (CAt4ipp)
   calcium(2+) [periplasm] + H+ [cytoplasm] → calcium(2+) [cytoplasm] + H+ [periplasm]

48. Cob(I)alamin diffusion extracellular to periplasm (CBL1tex)
   Cob(I)alamin [extracellular] ⇌ Cob(I)alamin [periplasm]

49. Cob(1)alamin transport via ABC system, periplasmatic (CBL1abcpp), EC 3.6.3.33
   ATP [cytoplasm] + Cob(I)alamin [periplasm] + H2O [cytoplasm] → ADP [cytoplasm] + Cob(I)alamin [cytoplasm] + H+ [cytoplasm] + phosphate [cytoplasm]

50. Cob(II)alamin diffusion extracellular to periplasm (CBL2tex)
   Cob(II)alamin [extracellular] ⇌ Cob(II)alamin [periplasm]

51. Cob(II)alamin transport via ABC system, periplasmatic (CBL2abcpp)
   ATP [cytoplasm] + Cob(II)alamin [periplasm] + H2O [cytoplasm] → ADP [cytoplasm] + Cob(II)alamin [cytoplasm] + H+ [cytoplasm] + phosphate [cytoplasm]

52. cadmium transport out via ABC system, periplasmatic (CD2abc1pp)
   ATP [cytoplasm] + Cadmium [cytoplasm] + H2O [cytoplasm] → ADP [cytoplasm] + Cadmium [periplasm] + H+ [cytoplasm] + phosphate [cytoplasm]

53. cadmium transport out via antiport, reversible, periplasmatic (CD2t6rpp)
   Cadmium [cytoplasm] + H+ [periplasm] + potassium [periplasm] ⇌ Cadmium [periplasm] + H+ [cytoplasm] + potassium [cytoplasm]

54. Cadmium diffusion extracellular to periplasm (CD2tex)
   Cadmium [extracellular] ⇌ Cadmium [periplasm]

55. potassium transport via uniport reversible (facilitated diffusion), periplasmatic (Kt1rpp)
   potassium [periplasm] ⇌ potassium [cytoplasm]

56. potassium proton antiporter irreversible, periplasmatic (Kt3pp)
   H+ [periplasm] + potassium [cytoplasm] → H+ [cytoplasm] + potassium [periplasm]

57. potassium diffusion extracellular to periplasm (Ktex)
   potassium [extracellular] ⇌ potassium [periplasm]

58. ZN2t4, periplasmatic (ZN2t4pp)
   H+ [periplasm] + potassium [periplasm] + Zinc [cytoplasm] ⇌ H+ [cytoplasm] + potassium [cytoplasm] + Zinc [periplasm]

59. Zinc diffusion extracellular to periplasm (ZN2tex)
   Zinc [extracellular] ⇌ Zinc [periplasm]

60. zinc transport via ABC system, periplasmatic (ZNabcpp), EC 3.6.3.5
   ATP [cytoplasm] + H2O [cytoplasm] + Zinc [periplasm] → ADP [cytoplasm] + H+ [cytoplasm] + phosphate [cytoplasm] + Zinc [cytoplasm]

61. L-cysteinylglycine diffusion extracellular to periplasm (CGLYtex)
   L-cysteinylglycine [extracellular] ⇌ L-cysteinylglycine [periplasm]

62. L-cysteinylglycine transport via ABC system, periplasmatic (CGLYabcpp)
   ATP [cytoplasm] + L-cysteinylglycine [periplasm] + H2O [cytoplasm] → ADP [cytoplasm] + L-cysteinylglycine [cytoplasm] + H+ [cytoplasm] + phosphate [cytoplasm]

63. Chloramphenicol diffusion extracellular to periplasm (CHLPHNCLtex)
   Chloramphenicol [extracellular] ⇌ Chloramphenicol [periplasm]

64. Chloramphenicol transport, reversible, hypothetical reaction, periplasmatic (tCAPpp)
   Chloramphenicol [periplasm] ⇌ Chloramphenicol [cytoplasm]

65. Choline diffusion extracellular to periplasm (CHOLtex)
   Choline [extracellular] ⇌ Choline [periplasm]

66. choline transport via proton symport, reversible, periplasmatic (CHLt2rpp)
   Choline [periplasm] + H+ [periplasm] ⇌ Choline [cytoplasm] + H+ [cytoplasm]

67. Citrate diffusion extracellular to periplasm (CITtex)
   Citrate [extracellular] ⇌ Citrate [periplasm]

68. citrate transport in via proton symport, periplasmatic (CITt2pp)
   Citrate [periplasm] + H+ [periplasm] → Citrate [cytoplasm] + H+ [cytoplasm]

69. iron (III) dicitrate transport via ABC system, periplasmatic (FEDCabcpp)
   ATP [cytoplasm] + 2 Citrate [periplasm] + Fe3+ [periplasm] + H2O [cytoplasm] → ADP [cytoplasm] + 2 Citrate [cytoplasm] + Fe3+ [cytoplasm] + H+ [cytoplasm] + phosphate [cytoplasm]

70. Chloride diffusion extracellular to periplasm (CLtex)
   Chloride [extracellular] ⇌ Chloride [periplasm]

71. Major Facilitator(MFS) TCDB:2.A.1.14.6, periplasmatic (r2137pp)
   Chloride [periplasm] ⇌ Chloride [cytoplasm]

72. carbon dioxide diffusion extracellular to periplasm (CO2tex)
   CO2 [extracellular] ⇌ CO2 [periplasm]

73. CO2 Transporter via Diffusion, periplasmatic (CO2tpp)
   CO2 [periplasm] ⇌ CO2 [cytoplasm]

74. Co2+ diffusion extracellular to periplasm (COBALT2tex)
   Co2+ [extracellular] ⇌ Co2+ [periplasm]

75. cobalt transport in/out via permease (no H+), periplasmatic (COBALTt5pp)
   Co2+ [cytoplasm] ⇌ Co2+ [periplasm]

76. cytosine diffusion extracellular to periplasm (CSNtex)
   cytosine [extracellular] ⇌ cytosine [periplasm]

77. cytosine transport in via proton symport, periplasmatic (CSNt2pp)
   cytosine [periplasm] + H+ [periplasm] → cytosine [cytoplasm] + H+ [cytoplasm]

78. Cu2+ diffusion extracellular to periplasm (CU2tex)
   Cu2+ [extracellular] ⇌ Cu2+ [periplasm]

79. Copper transport via ABC system, periplasmatic (Cuabcpp)
   ATP [cytoplasm] + Cu2+ [periplasm] + H2O [cytoplasm] → ADP [cytoplasm] + Cu2+ [cytoplasm] + H+ [cytoplasm] + phosphate [cytoplasm]

80. Copper export via ATPase, periplasmatic (Cut1pp)
   ATP [cytoplasm] + Cu2+ [cytoplasm] + H2O [cytoplasm] → ADP [cytoplasm] + Cu2+ [periplasm] + H+ [cytoplasm] + phosphate [cytoplasm]

81. Clonazepam diffusion extracellular to periplasm (CZPtex)
   Clonazepam [extracellular] ⇌ Clonazepam [periplasm]

82. Clonazepam transport, reversible, hypothetical reaction, periplasmatic (tCZPpp)
   Clonazepam [periplasm] ⇌ Clonazepam [cytoplasm]

83. etha[c] diffusion extracellular to periplasm (ETHAtex)
   Ethanolamine [extracellular] ⇌ Ethanolamine [periplasm]

84. Ethanolamine transport in via proton symport, periplasmatic (ETHAt2pp)
   Ethanolamine [periplasm] + H+ [periplasm] → Ethanolamine [cytoplasm] + H+ [cytoplasm]

85. ethanesulfonate diffusion extracellular to periplasm (ETHSO3tex)
   ethanesulfonate [extracellular] ⇌ ethanesulfonate [periplasm]

86. ethanesulfonate transport via ABC system, periplasmatic (ETHSO3abcpp)
   ATP [cytoplasm] + ethanesulfonate [periplasm] + H2O [cytoplasm] → ADP [cytoplasm] + ethanesulfonate [cytoplasm] + H+ [cytoplasm] + phosphate [cytoplasm]

87. 5-Fluorocytosine diffusion extracellular to periplasm (FCSNtex)
   5-Fluorocytosine [extracellular] ⇌ 5-Fluorocytosine [periplasm]

88. 5-fluorocytosine transport via Faciliated Diffusion, periplasmatic (FCSNtpp)
   5-Fluorocytosine [periplasm] ⇌ 5-Fluorocytosine [cytoplasm]

89. Fe2+ diffusion extracellular to periplasm (FE2tex)
   Fe2+ [extracellular] ⇌ Fe2+ [periplasm]

90. iron (II) transport via ABC system, periplasmatic (FE2abcpp)
   ATP [cytoplasm] + Fe2+ [periplasm] + H2O [cytoplasm] → ADP [cytoplasm] + Fe2+ [cytoplasm] + H+ [cytoplasm] + phosphate [cytoplasm]

91. Fe3+ diffusion extracellular to periplasm (FE3tex)
   Fe3+ [extracellular] ⇌ Fe3+ [periplasm]

92. iron (III) transport via ABC system, periplasmatic (FE3abcpp), EC 3.6.3.30
   ATP [cytoplasm] + Fe3+ [periplasm] + H2O [cytoplasm] → ADP [cytoplasm] + Fe3+ [cytoplasm] + H+ [cytoplasm] + phosphate [cytoplasm]

93. Fumarate diffusion extracellular to periplasm (FUMtex)
   Fumarate [extracellular] ⇌ Fumarate [periplasm]

94. fumarate reversible transport via symport, periplasmatic (FUMt2rpp)
   Fumarate [periplasm] + H+ [periplasm] ⇌ Fumarate [cytoplasm] + H+ [cytoplasm]

95. glycolaldehyde diffusion extracellular to periplasm (GCALDtex)
   glycolaldehyde [extracellular] ⇌ glycolaldehyde [periplasm]

96. Glycoaldehydye reversible transport, periplasmatic (GCALDtpp)
   glycolaldehyde [periplasm] ⇌ glycolaldehyde [cytoplasm]

97. D-gluconate diffusion extracellular to periplasm (GLCNtex)
   D-gluconate [extracellular] ⇌ D-gluconate [periplasm]

98. D-glucose diffusion extracellular to periplasm (GLC_Dtex)
   D-glucose [extracellular] ⇌ D-glucose [periplasm]

99. D-glucose transport via ABC system, periplasmatic (GLCabcpp), EC 3.6.3.17
   ATP [cytoplasm] + D-glucose [periplasm] + H2O [cytoplasm] → ADP [cytoplasm] + D-glucose [cytoplasm] + H+ [cytoplasm] + phosphate [cytoplasm]

100. L-glutamate diffusion extracellular to periplasm (GLU_Ltex)
   L-glutamate [extracellular] ⇌ L-glutamate [periplasm]

101. L-glutamate transport via ABC system, periplasmatic (GLUabcpp), EC 3.6.3.21
   ATP [cytoplasm] + L-glutamate [periplasm] + H2O [cytoplasm] → ADP [cytoplasm] + L-glutamate [cytoplasm] + H+ [cytoplasm] + phosphate [cytoplasm]

102. L-glutamate transport via proton symport, reversible, periplasmatic (GLUt2rpp)
   L-glutamate [periplasm] + H+ [periplasm] ⇌ L-glutamate [cytoplasm] + H+ [cytoplasm]

103. Glycyl-L-asparagine diffusion extracellular to periplasm (GLYASNtex)
   Glycyl-L-asparagine [extracellular] ⇌ Glycyl-L-asparagine [periplasm]

104. Glycyl-L-asparagine transport via ABC system, periplasmatic (GLYASNabcpp)
   ATP [cytoplasm] + Glycyl-L-asparagine [periplasm] + H2O [cytoplasm] → ADP [cytoplasm] + Glycyl-L-asparagine [cytoplasm] + H+ [cytoplasm] + phosphate [cytoplasm]

105. Glycyl-L-aspartate diffusion extracellular to periplasm (GLYASPtex)
   Glycyl-L-aspartate [extracellular] ⇌ Glycyl-L-aspartate [periplasm]

106. Glycyl-L-aspartate transport via ABC system, periplasmatic (GLYASPabcpp)
   ATP [cytoplasm] + Glycyl-L-aspartate [periplasm] + H2O [cytoplasm] → ADP [cytoplasm] + Glycyl-L-aspartate [cytoplasm] + H+ [cytoplasm] + phosphate [cytoplasm]

107. Gly-Cys diffusion extracellular to periplasm (GLYCYStex)
   Gly-Cys [extracellular] ⇌ Gly-Cys [periplasm]

108. Gly-Cys ABC transporter, periplasmatic (GLYCYSabcpp)
   ATP [cytoplasm] + Gly-Cys [periplasm] + H2O [cytoplasm] → ADP [cytoplasm] + Gly-Cys [cytoplasm] + H+ [cytoplasm] + phosphate [cytoplasm]

109. Glycerol diffusion extracellular to periplasm (GLYCtex)
   Glycerol [extracellular] ⇌ Glycerol [periplasm]

110. Glycerol Transport via Channel, periplasmatic (GLYCtpp)
   Glycerol [cytoplasm] ⇌ Glycerol [periplasm]

111. Glycyl-L-glutamine diffusion extracellular to periplasm (GLYGLNtex)
   Glycyl-L-glutamine [extracellular] ⇌ Glycyl-L-glutamine [periplasm]

112. Glycyl-L-glutamine transport via ABC system, periplasmatic (GLYGLNabcpp)
   ATP [cytoplasm] + Glycyl-L-glutamine [periplasm] + H2O [cytoplasm] → ADP [cytoplasm] + Glycyl-L-glutamine [cytoplasm] + H+ [cytoplasm] + phosphate [cytoplasm]

113. Glycyl-L-glutamate diffusion extracellular to periplasm (GLYGLUtex)
   Glycyl-L-glutamate [extracellular] ⇌ Glycyl-L-glutamate [periplasm]

114. Glycyl-L-glutamate transport via ABC system, periplasmatic (GLYGLUabcpp)
   ATP [cytoplasm] + Glycyl-L-glutamate [periplasm] + H2O [cytoplasm] → ADP [cytoplasm] + Glycyl-L-glutamate [cytoplasm] + H+ [cytoplasm] + phosphate [cytoplasm]

115. Glycylleucine diffusion extracellular to periplasm (GLYLEUtex)
   Glycylleucine [extracellular] ⇌ Glycylleucine [periplasm]

116. Transport of Glycylleucine by the Apical Pept1 Amino Acid Transporters, periplasmatic (GLYLEUPEPT1tcpp)
   Glycylleucine [periplasm] + H+ [periplasm] → Glycylleucine [cytoplasm] + H+ [cytoplasm]

117. Glycyl-L-methionine diffusion extracellular to periplasm (GLYMETtex)
   Glycyl-L-methionine [extracellular] ⇌ Glycyl-L-methionine [periplasm]

118. Glycyl-L-methionine transport via ABC system, periplasmatic (GLYMETabcpp)
   ATP [cytoplasm] + Glycyl-L-methionine [periplasm] + H2O [cytoplasm] → ADP [cytoplasm] + Glycyl-L-methionine [cytoplasm] + H+ [cytoplasm] + phosphate [cytoplasm]

119. Glycylphenylalanine diffusion extracellular to periplasm (GLYPHEtex)
   Glycylphenylalanine [extracellular] ⇌ Glycylphenylalanine [periplasm]

120. Glycyl-L-phenylalanine transport via ABC system, periplasmatic (GLYPHEabcpp)
   ATP [cytoplasm] + Glycylphenylalanine [periplasm] + H2O [cytoplasm] → ADP [cytoplasm] + Glycylphenylalanine [cytoplasm] + H+ [cytoplasm] + phosphate [cytoplasm]

121. Glycylproline diffusion extracellular to periplasm (GLYPROtex)
   Glycylproline [extracellular] ⇌ Glycylproline [periplasm]

122. Glycyl-L-proline transport via ABC system, periplasmatic (GLYPROabcpp)
   ATP [cytoplasm] + Glycylproline [periplasm] + H2O [cytoplasm] → ADP [cytoplasm] + Glycylproline [cytoplasm] + H+ [cytoplasm] + phosphate [cytoplasm]

123. Glycyl-L-tyrosine diffusion extracellular to periplasm (GLYTYRtex)
   Glycyl-L-tyrosine [extracellular] ⇌ Glycyl-L-tyrosine [periplasm]

124. Glycyl-L-tyrosine transport via ABC system, periplasmatic (GLYTYRabcpp)
   ATP [cytoplasm] + Glycyl-L-tyrosine [periplasm] + H2O [cytoplasm] → ADP [cytoplasm] + Glycyl-L-tyrosine [cytoplasm] + H+ [cytoplasm] + phosphate [cytoplasm]

125. Water diffusion extracellular to periplasm (H2Otex)
   H2O [extracellular] ⇌ H2O [periplasm]

126. H2O Transport via Diffusion, periplasmatic (H2Otpp)
   H2O [periplasm] ⇌ H2O [cytoplasm]

127. Hexadecanoate (n-C16:0) diffusion extracellular to periplasm (HDCAtex)
   Hexadecanoate (n-C16:0) [extracellular] ⇌ Hexadecanoate (n-C16:0) [periplasm]

128. Hexadecanoate transport via proton symport, periplasmatic (HDCAt2pp)
   H+ [periplasm] + Hexadecanoate (n-C16:0) [periplasm] → H+ [cytoplasm] + Hexadecanoate (n-C16:0) [cytoplasm]

129. hexanesulfonate diffusion extracellular to periplasm (HEXStex)
   hexanesulfonate [extracellular] ⇌ hexanesulfonate [periplasm]